Exchange and demand reactions in Corynebacterium variabile DSM 44702
Subsystem of EMBL GEMs Corynebacterium variabile DSM 44702, a genome-scale metabolic model of Corynebacterium variabile DSM 44702. It holds 149 reactions.

Boundary reactions, extracellular space, both ways: (S)-Propane-1,2-diol; D-Glucose; H2O; H+; 2-Phosphoglycolate; L-Leucine; 3 Hydroxyphenylacetic acid; 4-Aminobenzoate; L-Alanine; Chloride; L-alanine-D-glutamate-meso-2,6-diaminoheptanedioate-D-alanine; 4-Aminobutanoate; Acetoacetate; Acetaldehyde; N-Acetyl-D-glucosamine; Choline; Phosphate; Acetyl-cystine-bimane; Adenosine; Inosine; Ammonium; Acetamide; 2-Oxoglutarate; L-Malate; D-Alanyl-D-alanine; L-Asparagine; D-Alanine; L-Glutamine; Glycine; L-Serine; L-Threonine; L-Arginine; Allantoin; Cys-Gly; Maltose; N-Acetyl-D-glucosamine(anhydrous)N-Acetylmuramic acid; D Arabinose; Fe3+; L-Phenylalanine; Arsenite; Arsenate; Potassium; L-Proline; Beta-Alanine; Cellobiose; Bimane; R R 2 3 Butanediol; Butanesulfonate; Butanesulfonate; Butyrate (n-C4:0); Calcium; Citrate; Magnesium; Mn2+; Co2+; Zinc; Succinate; Formate; CO2; Cytosine; Cu2+; O2; L-Glutamate; Cytidine; Deoxyadenosine; Decanoate (n-C10:0); Deoxycytidine; 2-Dehydro-3-deoxy-D-gluconate; D-Lactate; D-Serine; Hexadecanoate (n-C16:0); Hexadecenoate (n-C16:1); Octadecanoate (n-C18:0); Octadecenoate (n-C18:1); Ethanolamine; Ethanesulfonate; Fe2+; Enterochelin; Folate; D-Fructose; Fumarate; Sn-Glycero-3-phosphoethanolamine; Glycerophosphoglycerol; D-Galactose; Beta-1,3/1,4-glucan (Barley, n=6, Glc beta1->3,4 Glc); Beta-1,3/1,4-glucan (Barley, n=4, Glc beta1->3,4 Glc); Glycine betaine; Glycolate; Guanosine; Guanine; Hydrogen sulfide; Protoheme; Hexanesulfonate; L-Histidine; 4-Hydroxyphenylacetate; Hypoxanthine; Taurine; Isocitrate; L-Isoleucine; Myo-Inositol; Isethionic acid; Isethionate; L-Lactate; Laminaribiose; Maltoheptaose; Two linked disacharide pentapeptide murein units (uncrosslinked, middle of chain); Two disacharide linked murein units, pentapeptide crosslinked tetrapeptide (A2pm->D-ala) (middle of chain); Two disacharide linked murein units, pentapeptide corsslinked tripeptide (A2pm->A2pm) (middle of chain); Three linked disacharide pentapeptide murein units (uncrosslinked, middle of chain); Three disacharide linked murein units (pentapeptide crosslinked tetrapeptide (A2pm->D-ala) tetrapeptide corsslinked tetrapeptide (A2pm->D-ala)) (middle of chain); L-Methionine; S-Methyl-L-methionine; Molybdate; Undecaprenyl-diphospho-N-acetylmuramoyl-(N-acetylglucosamine)-L-ala-D-glu-meso-2,6-diaminopimeloyl-D-ala-D-ala; Undecaprenyl diphosphate; Methanesulfonate; NMN; Nitrite; Nitrate; Nitric oxide; Undecaprenyl diphosphate galactose-rhamnose-mannose-abequose-acetyl; Octanoate (n-C8:0); (R)-Pantothenate; Propionate (n-C3:0); Phosphonate; Putrescine; Sulfate; Urate; L-Tryptophan; L-Tyrosine; L-Valine; D-Ribose; Salmochelin-S4-Fe-III; Salmochelin-S4; Shikimate; Sulfur; Sulfoacetate; Thiosulfate; Uracil; Vanillin; Vanillate; Xanthine; Xanthosine; Xylotriose; D-Xylose; Xylobiose.

Boundary reactions, cytosol, leaves the system: 4-Hydroxy-benzyl alcohol; Molybdate; Siroheme.